A KEGG organism pathway
Organism: Streptococcus gallolyticus subsp. gallolyticus ATCC 43143 (Prokaryotes > Bacteria > Bacilli > Streptococcus)
Projected from a reference pathway through KEGG orthologs, so not all of it need apply to this organism.

## Reaction sequence 1
Step 1: L-Serine => O-Acetyl-L-serine. L-Serine + Acetyl-CoA <=> O-Acetyl-L-serine + CoA (R00586, EC 2.3.1.30). Catalysed by serine O-acetyltransferase: cysE (SGGB_0267).
Step 2: O-Acetyl-L-serine + Hydrogen sulfide => L-Cysteine. O-Acetyl-L-serine + Hydrogen sulfide <=> L-Cysteine + Acetate (R00897, EC 2.5.1.47). Catalysed by cysteine synthase: cysK1 (SGGB_0474), cysK2 (SGGB_0904).

## Further reactions
  3'-Phosphoadenylyl sulfate => Adenylyl sulfate. 3'-Phosphoadenylyl sulfate + H2O <=> Adenylyl sulfate + Orthophosphate (R00508, EC 3.1.3.7). Catalysed by bifunctional oligoribonuclease and PAP phosphatase NrnA: SGGB_0723.
  O-Succinyl-L-homoserine + Hydrogen sulfide => Succinate + L-Homocysteine. O-Succinyl-L-homoserine + Hydrogen sulfide <=> L-Homocysteine + Succinate (R01288, EC 2.5.1.48). Catalysed by cystathionine gamma-synthase: metB (SGGB_1755).
  L-Homoserine => O-Succinyl-L-homoserine. Succinyl-CoA + L-Homoserine <=> CoA + O-Succinyl-L-homoserine (R01777, EC 2.3.1.46). Catalysed by homoserine O-succinyltransferase/O-acetyltransferase: metA (SGGB_0809).

## Other genes on the map
  ssuA (SGGB_1905): sulfonate/nitrate/taurine transport system substrate-binding protein [K15553]
  ssuC (SGGB_1904): sulfonate/nitrate/taurine transport system permease protein [K15554]
  ssuB (SGGB_1903): sulfonate/nitrate/taurine transport system ATP-binding protein [K15555; EC 7.6.2.14]

## Compounds on the reference map, across all species
Acetate; Succinate; 3'-Phosphoadenylyl sulfate; Adenosine 3',5'-bisphosphate; Sulfate; L-Serine; Acetaldehyde; Sulfur; Sulfite; L-Cysteine; L-Homocysteine; Adenylyl sulfate; Taurine; L-Homoserine; Hydrogen sulfide; Thiosulfate; Methanethiol; Dimethyl sulfide; O-Acetyl-L-serine; O-Succinyl-L-homoserine; Trithionate; Tetrathionate; 2-(Methylthio)ethanesulfonate; S,S-Dimethyl-beta-propiothetin; 3-(Methylthio)propanoate; Dimethyl sulfone; Dimethyl sulfoxide; Methanesulfonic acid; Alkanesulfonate; S-Sulfanylglutathione; Polysulfide; 3-(Methylthio)propanoyl-CoA; 3-(Methylthio)acryloyl-CoA; Protein-trisulfide

Name of this pathway: Sulfur metabolism - Streptococcus gallolyticus subsp. gallolyticus ATCC 43143
KEGG pathway sgt00920
Class: Metabolism > Energy metabolism

Sulfur is an essential element for life and the metabolism of organic sulfur compounds plays an important role in the global sulfur cycle. Sulfur occurs in various oxidation states ranging from +6 in sulfate to -2 in sulfide (H2S). Sulfate reduction can occur in both an energy consuming assimilatory pathway and an energy producing dissimilatory pathway. The assimilatory pathway, which is found in a wide range of organisms, produces reduced sulfur compounds for the biosynthesis of S-containing amino acids and does not lead to direct excretion of sulfide. In the dissimilatory pathway, which is restricted to obligatory anaerobic bacterial and archaeal lineages, sulfate (or sulfur) is the terminal electron acceptor of the respiratory chain producing large quantities of inorganic sulfide. Both pathways start from the activation of sulfate by reaction with ATP to form adenylyl sulfate (APS). In the assimilatory pathway APS is converted to 3'-phosphoadenylyl sulfate (PAPS) and then reduced to sulfite, and sulfite is further reduced to sulfide by the assimilatory sulfite reductase. In the dissimilatory pathway APS is directly reduced to sulfite, and sulfite is further reduced to sulfide by the dissimilatory sulfite reductase. The capacity for oxidation of sulfur is quite widespread among bacteria and archaea, comprising phototrophs and chemolithoautotrophs. The SOX (sulfur-oxidation) system is a well-known sulfur oxidation pathway and is found in both photosynthetic and non-photosynthetic sulfur-oxidizing bacteria. Green sulfur bacteria and purple sulfur bacteria carry out anoxygenic photosynthesis with reduced sulfur compounds such as sulfide and elemental sulfur, as well as thiosulfate (in some species with the SOX system), as the electron donor for photoautotrophic growth. In some chemolithoautotrophic sulfur oxidizers (such as Thiobacillus denitrificans), it has been suggested that dissimilatory sulfur reduction enzymes operate in the reverse direction, forming a sulfur oxidation pathway from sulfite to APS and then to sulfate.

## Modules complete in this genome
  Cysteine biosynthesis, serine => cysteine (M00021)

## Related pathways
  Glycine, serine and threonine metabolism; Cysteine and methionine metabolism; Methane metabolism
